Tyrosine metabolism in Lactobacillus johnsonii (strain FI9785)
Subsystem of Path2Models BMID000000141107, a genome-scale metabolic model of Lactobacillus johnsonii (strain FI9785). It holds 6 reactions and 6 genes.
The model assigns no subsystems; reactions are grouped by the KEGG pathway of their KEGG reaction, so a group may be only a fragment of its pathway. Arrows are two-way because the pipeline did not curate directions.

1. Succinate-semialdehyde:NADP+ oxidoreductase (MNXR4910_i), EC 1.2.1.16, 1.2.1.79
   2 H(+) + succinate(2-) + NADPH <-> 4-oxobutanoate + H2O + NADP(+)  (intracellular)
   Genes: FI9785_1561 or MetaCyc_GJ95_1529_MONOMER

2. Succinate-semialdehyde:NAD+ oxidoreductase (MNXR4909_i), EC 1.2.1.16, 1.2.1.24
   2 H(+) + NADH(2-) + succinate(2-) <-> 4-oxobutanoate + H2O + NAD(+)  (intracellular)
   Genes: FI9785_1561

3. 3,4-dihydroxyphenylethyleneglycol:NAD+ oxidoreductase (MNXR111_i), EC 1.1.1.1
   3,4-dihydroxyphenylethyleneglycol + NAD(+) <-> H(+) + NADH(2-) + 3,4-dihydroxymandelaldehyde  (intracellular)
   Genes: FI9785_1074 or FI9785_1548 or MetaCyc_GJ95_1482_MONOMER

4. 4-Hydroxyphenylethanol:NAD+ oxidoreductase (MNXR15629_i), EC 1.1.1.1, 1.1.1.90
   H(+) + NADH(2-) + (4-hydroxyphenyl)acetaldehyde <-> 2-(4-hydroxyphenyl)ethanol + NAD(+)  (intracellular)
   Genes: MetaCyc_GJ95_1482_MONOMER

5. R03943 (MNXR41372_i), EC 2.1.1.-
   H(+) + S-adenosyl-L-homocysteine + Hordenine <-> S-adenosyl-L-methionine + N-methyltyraminium  (intracellular)
   Genes: FI9785_1397

6. L-tyrosine:2-oxoglutarate aminotransferase (MNXR32524_i), EC 2.6.1.1, 2.6.1.5, 2.6.1.57, 2.6.1.9
   2-oxoglutarate + L-tyrosine zwitterion <-> 3-(4-hydroxyphenyl)pyruvate + L-glutamate  (intracellular)

Genes: FI9785_1561, MetaCyc_GJ95_1529_MONOMER, FI9785_1074, FI9785_1548, MetaCyc_GJ95_1482_MONOMER, FI9785_1397